Published model iND750: Glycine and Serine Metabolism
Organism: Saccharomyces cerevisiae S288C
7 reactions and 12 genes.
The model file names no subsystems; reactions are grouped by the subsystem or pathway that their identifiers have in BiGG, VMH, KEGG or MetaCyc, so a group may be only a fragment of its pathway.

1. glycine cleavage system, mitochondrial (GLYCLm), EC 1.4.4.2, 1.8.1.4, 2.1.2.10
   Glycine + NAD+ + 5,6,7,8-Tetrahydrofolate → CO2 + 5,10-Methylenetetrahydrofolate + NADH + Ammonium  (mitochondria)
   Genes: GCV2 [YMR189W] and LPD1 [YFL018C] and GCV1 [YDR019C] and GCV3 [YAL044C]

2. homoserine dehydrogenase (NADH), irreversible (HSDxi), EC 1.1.1.3
   L-Aspartate 4-semialdehyde + H+ + NADH → L-Homoserine + NAD+  (cytosol)
   Genes: HOM6 [YJR139C]

3. phosphoglycerate dehydrogenase (PGCD), EC 1.1.1.95
   3-Phospho-D-glycerate + NAD+ → 3-Phosphohydroxypyruvate + H+ + NADH  (cytosol)
   Genes: SER3 [YER081W] or SER33 [YIL074C]

4. phosphoserine transaminase (PSERT), EC 2.6.1.52
   3-Phosphohydroxypyruvate + L-Glutamate → 2-Oxoglutarate + O-Phospho-L-serine  (cytosol)
   Genes: SER1 [YOR184W]

5. phosphoserine phosphatase (L-serine) (PSP_L), EC 3.1.3.3
   H2O + O-Phospho-L-serine → Phosphate + L-Serine  (cytosol)
   Genes: SER2 [YGR208W]

6. glycine hydroxymethyltransferase, reversible (GHMT2r), EC 2.1.2.1
   L-Serine + 5,6,7,8-Tetrahydrofolate ⇌ Glycine + H2O + 5,10-Methylenetetrahydrofolate  (cytosol)
   Genes: SHM2 [YLR058C]

7. L-serine deaminase (SERD_L), EC 4.3.1.15, 4.3.1.17, 4.3.1.19
   L-Serine → Ammonium + Pyruvate  (cytosol)
   Genes: CHA1 [YCL064C] or SDL1 [YIL168W]